Path2Models BMID000000141335: Novobiocin biosynthesis
Organism: Lactobacillus reuteri (strain JCM 1112)
1 reaction.
The model assigns no subsystems; reactions are grouped by the KEGG pathway of their KEGG reaction, so a group may be only a fragment of its pathway. Arrows are two-way because the pipeline did not curate directions.

1. L-tyrosine:2-oxoglutarate aminotransferase (MNXR32524_i), EC 2.6.1.1, 2.6.1.5, 2.6.1.57, 2.6.1.9
   2-oxoglutarate + L-tyrosine zwitterion <-> 3-(4-hydroxyphenyl)pyruvate + L-glutamate  (intracellular)